One subsystem of Faecalibacterium_SEED_model (itsamit/Type-2-diabetes), a genome-scale metabolic model of an organism or community that the file does not name: 15 reactions and 17 genes.
The model file names no subsystems; reactions are grouped by the subsystem or pathway that their identifiers have in BiGG, VMH, KEGG or MetaCyc, so a group may be only a fragment of its pathway.

- L-ribulose-5-phosphate ⇌ D-Xylulose5-phosphate in the cytosol_0. L-ribulose-5-phosphate 4-epimerase (EC 5.1.3.4), encoded by fig|6666666.1102738.peg.1907.
- ATP + D-Ribulose ⇌ ADP + H+ + D-Ribulose5-phosphate in the cytosol_0. ATP:D-ribulose 5-phosphotransferase (EC 2.7.1.16, 2.7.1.47), encoded by fig|6666666.1102738.peg.2794.
- Xylose ⇌ D-Lyxulose in the cytosol_0. D xylose aldose ketose isomerase (EC 5.3.1.5), encoded by fig|6666666.1102738.peg.2724.
- UTP + Glucose-1-phosphate ⇌ PPi + UDP-glucose in the cytosol_0. UTP:alpha-D-glucose-1-phosphate uridylyltransferase (EC 2.7.7.9), encoded by fig|6666666.1102738.peg.1630.
- H2O + 2 NAD + UDP-glucose ⇌ 2 NADH + 3 H+ + UDPglucuronate in the cytosol_0. UDP glucose NAD plus 6 oxidoreductase (EC 1.1.1.22), encoded by fig|6666666.1102738.peg.674.
- D-Galacturonate ⇌ D-Tagaturonate in the cytosol_0. D Galacturonate aldose ketose isomerase (EC 5.3.1.12), encoded by fig|6666666.1102738.peg.2979.
- NAD + D-Altronate ⇌ NADH + H+ + D-Tagaturonate in the cytosol_0. D-Altronate:NAD+ 3-oxidoreductase (EC 1.1.1.58), encoded by fig|6666666.1102738.peg.2977.
- ATP + L-Lyxulose ⇌ ADP + H+ + L-Xylulose 1-phosphate in the cytosol_0. ATP L xylulose 1 phosphotransferase (EC 2.7.1.5), encoded by fig|6666666.1102738.peg.3204.
- L-ribulose-5-phosphate ⇌ L-Xylulose 5-phosphate in the cytosol_0. L-ribulose-5-phosphate 3-epimerase (EC 5.-.-.-, 5.1.3.1, 5.1.3.22), encoded by fig|6666666.1102738.peg.1945 or fig|6666666.1102738.peg.2974.
- NAD + D-Mannonate ⇌ NADH + H+ + D-Fructuronate in the cytosol_0. D-Mannonate:NAD+ 5-oxidoreductase (EC 1.1.1.57), encoded by fig|6666666.1102738.peg.2864 or fig|6666666.1102738.peg.1465.
- Glucuronate ⇌ D-Fructuronate in the cytosol_0. D glucuronate aldose ketose isomerase (EC 5.3.1.12), encoded by fig|6666666.1102738.peg.2979.
- NADP + L-Lyxitol ⇌ NADPH + H+ + L-Arabinose in the cytosol_0. L-Arabitol:NADP+ 1-oxidoreductase (EC 1.1.1.21), encoded by fig|6666666.1102738.peg.558.
- L-Arabinose ⇌ L-Ribulose in the cytosol_0. L Arabinose aldose ketose isomerase (EC 5.3.1.4), encoded by fig|6666666.1102738.peg.1911.
- D-Mannonate → H2O + 2-keto-3-deoxygluconate in the cytosol_0. D-mannonate hydro-lyase (EC 4.2.1.8), encoded by fig|6666666.1102738.peg.1464.
- NAD + 2-keto-3-deoxygluconate ⇌ NADH + H+ + 2,5-Diketo-3-deoxy-D-gluconate in the cytosol_0. 2-Dehydro-3-deoxy-D-gluconate:NAD+ 5-oxidoreductase (EC 1.1.1.125, 1.1.1.127), encoded by (fig|6666666.1102738.peg.1999 or fig|6666666.1102738.peg.3114) or (fig|6666666.1102738.peg.1999 or fig|6666666.1102738.peg.3114).

Subsystem: Pentose and glucuronate interconversions